A KEGG organism pathway
Organism: Erwinia billingiae (Prokaryotes > Bacteria > Enterobacteria > Erwinia) (part 4 of 9)
The steps and any description are KEGG's general ones. This genome's genes are matched to them by orthology.

Reaction sequence 39
Step 3: 4-Imidazolone-5-propanoate <=> N-Formimino-L-glutamate. 4-Imidazolone-5-propanoate + H2O <=> N-Formimino-L-glutamate (R02288, EC 3.5.2.7). Catalysed by imidazolonepropionase: hutI (EbC_14180).
Step 4: N-Formimino-L-glutamate <=> N-Formyl-L-glutamate. N-Formimino-L-glutamate + H2O <=> N-Formyl-L-glutamate + Ammonia (R02286, EC 3.5.3.13). Catalysed by formimidoylglutamate deiminase: EbC_14170.
Step 5: N-Formyl-L-glutamate <=> L-Glutamate. N-Formyl-L-glutamate + H2O <=> Formate + L-Glutamate (R00525, EC 3.5.1.68). Catalysed by N-formylglutamate deformylase: hutG (EbC_14190).

Reaction sequence 40
Step 1: L-Aspartate <=> Iminoaspartate. L-Aspartate + Oxygen <=> Iminoaspartate + Hydrogen peroxide (R00481, EC 1.4.3.16). Catalysed by L-aspartate oxidase: EbC_34200.
Step 2: Iminoaspartate <=> Quinolinate. Quinolinate + 2 H2O + Orthophosphate <=> Iminoaspartate + Glycerone phosphate (R04292, EC 2.5.1.72). Catalysed by quinolinate synthase: nadA (EbC_13150).
Step 3: Quinolinate <=> Nicotinate D-ribonucleotide. Nicotinate D-ribonucleotide + Diphosphate + CO2 <=> Quinolinate + 5-Phospho-alpha-D-ribose 1-diphosphate (R03348, EC 2.4.2.19). Catalysed by nicotinate-nucleotide pyrophosphorylase (carboxylating): nadC (EbC_07390).
Step 4: Nicotinate D-ribonucleotide <=> Deamino-NAD+. ATP + Nicotinate D-ribonucleotide <=> Diphosphate + Deamino-NAD+ (R03005, EC 2.7.7.1, 2.7.7.18). Catalysed by nicotinate-nucleotide adenylyltransferase: nadD (EbC_12510); HTH-type transcriptional regulator, transcriptional repressor of NAD biosynthesis genes: nadR (EbC_06160).
Step 5: Deamino-NAD+ <=> NAD+. ATP + Deamino-NAD+ + Ammonia <=> AMP + Diphosphate + NAD+ (R00189, EC 6.3.1.5). Catalysed by NAD+ synthase: nadE (EbC_18660).

Reaction sequence 41
Step 1: L-Valine <=> 3-Methyl-2-oxobutanoic acid. Reaction R01214 (ilvE), as in step 5 of reaction sequence 7.
Step 2: 3-Methyl-2-oxobutanoic acid <=> 2-Dehydropantoate. 5,10-Methylenetetrahydrofolate + 3-Methyl-2-oxobutanoic acid + H2O <=> Tetrahydrofolate + 2-Dehydropantoate (R01226, EC 2.1.2.11). Catalysed by 3-methyl-2-oxobutanoate hydroxymethyltransferase: panB (EbC_07840).
Step 3: 2-Dehydropantoate <=> (R)-Pantoate. (R)-Pantoate + NADP+ <=> 2-Dehydropantoate + NADPH + H+ (R02472, EC 1.1.1.169). Catalysed by 2-dehydropantoate 2-reductase: EbC_03420, panE (EbC_09960), EbC_21390.
Step 4: New starting compound: L-Aspartate <=> beta-Alanine. L-Aspartate <=> beta-Alanine + CO2 (R00489, EC 4.1.1.11). Catalysed by aspartate 1-decarboxylase: panD (EbC_07820).
Step 5: (R)-Pantoate + beta-Alanine <=> Pantothenate. ATP + (R)-Pantoate + beta-Alanine <=> AMP + Diphosphate + Pantothenate (R02473, EC 6.3.2.1). Catalysed by pantoate--beta-alanine ligase: panC (EbC_07830).

Reaction sequence 42
Step 1: Pantothenate <=> D-4'-Phosphopantothenate. ATP + Pantothenate <=> ADP + D-4'-Phosphopantothenate (R03018, EC 2.7.1.33). Catalysed by type I pantothenate kinase: coaA (EbC_02510).
Step 2: D-4'-Phosphopantothenate <=> (R)-4'-Phosphopantothenoyl-L-cysteine. CTP + D-4'-Phosphopantothenate + L-Cysteine <=> CMP + Diphosphate + (R)-4'-Phosphopantothenoyl-L-cysteine (R04231, EC 6.3.2.5). Catalysed by phosphopantothenoylcysteine decarboxylase / phosphopantothenate---cysteine ligase: dfp (EbC_00600).
Step 3: (R)-4'-Phosphopantothenoyl-L-cysteine <=> Pantetheine 4'-phosphate. (R)-4'-Phosphopantothenoyl-L-cysteine <=> Pantetheine 4'-phosphate + CO2 (R03269, EC 4.1.1.36). Catalysed by phosphopantothenoylcysteine decarboxylase / phosphopantothenate---cysteine ligase: dfp.
Step 4: Pantetheine 4'-phosphate <=> Dephospho-CoA. ATP + Pantetheine 4'-phosphate <=> Diphosphate + Dephospho-CoA (R03035, EC 2.7.7.3). Catalysed by pantetheine-phosphate adenylyltransferase: coaD (EbC_00650).
Step 5: Dephospho-CoA <=> CoA. ATP + Dephospho-CoA <=> ADP + CoA (R00130, EC 2.7.1.24). Catalysed by dephospho-CoA kinase: coaE (EbC_07340).

Reaction sequence 43
Step 1: Pimeloyl-[acyl-carrier protein] <=> 8-Amino-7-oxononanoate. Pimeloyl-[acyl-carrier protein] + L-Alanine <=> 8-Amino-7-oxononanoate + Acyl-carrier protein + CO2 (R10124, EC 2.3.1.47). Catalysed by 8-amino-7-oxononanoate synthase: bioF (EbC_13390), EbC_37140.
Step 2: New starting compound: Pimeloyl-CoA <=> 8-Amino-7-oxononanoate. Pimeloyl-CoA + L-Alanine <=> 8-Amino-7-oxononanoate + CoA + CO2 (R03210, EC 2.3.1.47). Catalysed by 8-amino-7-oxononanoate synthase: bioF, EbC_37140.
Step 3: 8-Amino-7-oxononanoate <=> 7,8-Diaminononanoate. S-Adenosyl-L-methionine + 8-Amino-7-oxononanoate <=> S-Adenosyl-4-methylthio-2-oxobutanoate + 7,8-Diaminononanoate (R03231, EC 2.6.1.62). Catalysed by adenosylmethionine---8-amino-7-oxononanoate aminotransferase: bioA (EbC_13370).
Step 4: 7,8-Diaminononanoate <=> Dethiobiotin. ATP + 7,8-Diaminononanoate + CO2 <=> ADP + Orthophosphate + Dethiobiotin (R03182, EC 6.3.3.3). Catalysed by dethiobiotin synthetase: bioD (EbC_13410), EbC_19860.
Step 5: Dethiobiotin <=> Biotin. Dethiobiotin + Sulfur donor + 2 S-Adenosyl-L-methionine + 2 e- + 2 H+ <=> Biotin + 2 L-Methionine + 2 5'-Deoxyadenosine (R01078, EC 2.8.1.6). Catalysed by biotin synthase: bioB (EbC_13380).

Reaction sequence 44
Step 1: D-Galactonate <=> 2-Dehydro-3-deoxy-D-galactonate. D-Galactonate <=> 2-Dehydro-3-deoxy-D-galactonate + H2O (R03033, EC 4.2.1.6). Catalysed by galactonate dehydratase: dgoD (EbC_45570).
Step 2: 2-Dehydro-3-deoxy-D-galactonate <=> 2-Dehydro-3-deoxy-6-phospho-D-galactonate. ATP + 2-Dehydro-3-deoxy-D-galactonate <=> ADP + 2-Dehydro-3-deoxy-6-phospho-D-galactonate (R03387, EC 2.7.1.58). Catalysed by 2-dehydro-3-deoxygalactonokinase: dgoK (EbC_45590).
Step 3: 2-Dehydro-3-deoxy-6-phospho-D-galactonate <=> D-Glyceraldehyde 3-phosphate. 2-Dehydro-3-deoxy-6-phospho-D-galactonate <=> Pyruvate + D-Glyceraldehyde 3-phosphate (R01064, EC 4.1.2.21). Catalysed by 2-dehydro-3-deoxyphosphogalactonate aldolase: dgoA (EbC_45580).
Step 4: D-Glyceraldehyde 3-phosphate <=> 3-Phospho-D-glyceroyl phosphate. Reaction R01061 (gapA), as in step 6 of reaction sequence 12.
Step 5: 3-Phospho-D-glyceroyl phosphate <=> 3-Phospho-D-glycerate. Reaction R01512 (pgk), as in step 7 of reaction sequence 12.

Reaction sequence 45
Step 1: D-Galacturonate <=> D-Tagaturonate (R01983, EC 5.3.1.12). Catalysed by glucuronate isomerase: uxaC.
Step 2: D-Tagaturonate <=> D-Altronate. D-Altronate + NAD+ <=> D-Tagaturonate + NADH + H+ (R02555, EC 1.1.1.58). Catalysed by tagaturonate reductase: uxaB (EbC_05120).
Step 3: D-Altronate <=> 2-Dehydro-3-deoxy-D-gluconate. D-Altronate <=> 2-Dehydro-3-deoxy-D-gluconate + H2O (R01540, EC 4.2.1.7). Catalysed by altronate hydrolase: EbC_05130.
Step 4: 2-Dehydro-3-deoxy-D-gluconate <=> 2-Dehydro-3-deoxy-6-phospho-D-gluconate. Reaction R01541 (kdgK, EbC_45480), as in step 4 of reaction sequence 37.
Step 5: 2-Dehydro-3-deoxy-6-phospho-D-gluconate <=> Pyruvate + D-Glyceraldehyde 3-phosphate. Reaction R05605 (EbC_24950), as in step 5 of reaction sequence 37.

Reaction sequence 46
Step 1: L-Arginine <=> N2-Succinyl-L-arginine. Succinyl-CoA + L-Arginine <=> CoA + N2-Succinyl-L-arginine (R00832, EC 2.3.1.109). Catalysed by arginine N-succinyltransferase: astA (EbC_18590).
Step 2: N2-Succinyl-L-arginine <=> N2-Succinyl-L-ornithine. N2-Succinyl-L-arginine + 2 H2O <=> N2-Succinyl-L-ornithine + CO2 + 2 Ammonia (R04189, EC 3.5.3.23). Catalysed by succinylarginine dihydrolase: astB (EbC_18610).
Step 3: N2-Succinyl-L-ornithine <=> N-Succinyl-L-glutamate 5-semialdehyde. N2-Succinyl-L-ornithine + 2-Oxoglutarate <=> N-Succinyl-L-glutamate 5-semialdehyde + L-Glutamate (R04217, EC 2.6.1.81). Catalysed by succinylornithine aminotransferase: astC (EbC_18580).
Step 4: N-Succinyl-L-glutamate 5-semialdehyde <=> N-Succinyl-L-glutamate. N-Succinyl-L-glutamate 5-semialdehyde + NAD+ + H2O <=> N-Succinyl-L-glutamate + NADH + H+ (R05049, EC 1.2.1.71). Catalysed by succinylglutamic semialdehyde dehydrogenase: astD (EbC_18600).
Step 5: N-Succinyl-L-glutamate <=> L-Glutamate. N-Succinyl-L-glutamate + H2O <=> L-Glutamate + Succinate (R00411, EC 3.5.1.96). Catalysed by succinylglutamate desuccinylase: astE (EbC_18620).

Reaction sequence 47
Step 1: GTP <=> (8S)-3',8-Cyclo-7,8-dihydroguanosine 5'-triphosphate. GTP + S-Adenosyl-L-methionine + Reduced acceptor <=> (8S)-3',8-Cyclo-7,8-dihydroguanosine 5'-triphosphate + 5'-Deoxyadenosine + L-Methionine + Acceptor (R09394, EC 4.1.99.22). Catalysed by GTP 3',8-cyclase: moaA (EbC_13450).
Step 2: (8S)-3',8-Cyclo-7,8-dihydroguanosine 5'-triphosphate <=> Precursor Z. (8S)-3',8-Cyclo-7,8-dihydroguanosine 5'-triphosphate + H2O <=> Precursor Z + Diphosphate (R11372, EC 4.6.1.17). Catalysed by cyclic pyranopterin monophosphate synthase: moaC (EbC_13470).
Step 3: Precursor Z <=> Molybdopterin. Precursor Z + 2 Thiocarboxy-[sulfur-carrier protein] <=> Molybdopterin + 2 Sulfur-carrier protein (R09395, EC 2.8.1.12). Catalysed by molybdopterin synthase catalytic subunit: moaE (EbC_13490).
Step 4: Molybdopterin <=> Adenylated molybdopterin. ATP + Molybdopterin <=> Diphosphate + Adenylated molybdopterin (R09726, EC 2.7.7.75). Catalysed by molybdopterin adenylyltransferase: moaB (EbC_13460); molybdopterin adenylyltransferase: mog (EbC_06650).
Step 5: Adenylated molybdopterin <=> Molybdoenzyme molybdenum cofactor. Adenylated molybdopterin + Molybdate <=> Molybdoenzyme molybdenum cofactor + AMP + H2O (R09735, EC 2.10.1.1). Catalysed by molybdopterin molybdotransferase: moeA (EbC_14440).

Reaction sequence 48
Step 1: Uracil <=> (Z)-3-Ureidoacrylate peracid. Uracil + Reduced FMN + Oxygen <=> (Z)-3-Ureidoacrylate peracid + FMN (R09936, EC 1.14.99.46). Catalysed by pyrimidine oxygenase: EbC_11600, rutA (EbC_15660); flavin reductase: EbC_11530, EbC_15610, EbC_38460.
Step 2: (Z)-3-Ureidoacrylate peracid <=> (Z)-3-Peroxyaminoacrylate. (Z)-3-Ureidoacrylate peracid + H2O <=> (Z)-3-Peroxyaminoacrylate + Carbamate (R09947, EC 3.5.1.110). Catalysed by ureidoacrylate peracid hydrolase: rutB (EbC_15650), EbC_41610.
Step 3: (Z)-3-Peroxyaminoacrylate <=> Aminoacrylate (R09982). Catalysed by aminoacrylate peracid reductase: EbC_11550, rutC (EbC_15640).
Step 4: Aminoacrylate <=> 3-Oxopropanoate. Aminoacrylate + H2O <=> 3-Oxopropanoate + Ammonia (R09983, EC 3.5.1.-). Catalysed by aminoacrylate hydrolase: EbC_11610, rutD (EbC_15630).
Step 5: 3-Oxopropanoate <=> 3-Hydroxypropanoate. 3-Hydroxypropanoate + NADP+ <=> 3-Oxopropanoate + NADPH + H+ (R09289, EC 1.1.1.-). Catalysed by 3-hydroxypropanoate dehydrogenase: rutE (EbC_15620); 3-hydroxy acid dehydrogenase / malonic semialdehyde reductase: EbC_22750.

Reaction sequence 49
Step 1: IMP <=> N6-(1,2-Dicarboxyethyl)-AMP. GTP + IMP + L-Aspartate <=> GDP + Orthophosphate + N6-(1,2-Dicarboxyethyl)-AMP (R01135, EC 6.3.4.4). Catalysed by adenylosuccinate synthase: purA (EbC_04570).
Step 2: N6-(1,2-Dicarboxyethyl)-AMP <=> AMP. N6-(1,2-Dicarboxyethyl)-AMP <=> Fumarate + AMP (R01083, EC 4.3.2.2). Catalysed by adenylosuccinate lyase: purB.
Step 3: AMP <=> ADP. ATP + AMP <=> 2 ADP (R00127, EC 2.7.4.3). Catalysed by adenylate kinase: adk (EbC_10530).
Step 4: ADP <=> ATP. ATP + NDP <=> ADP + Nucleoside triphosphate (R00331, EC 2.7.4.6). Catalysed by nucleoside-diphosphate kinase: ndk.

Reaction sequence 50
Step 1: L-Arginine <=> Agmatine. L-Arginine <=> Agmatine + CO2 (R00566, EC 4.1.1.19). Catalysed by arginine decarboxylase: speA (EbC_36620).
Step 2: Agmatine <=> Putrescine. Agmatine + H2O <=> Putrescine + Urea (R01157, EC 3.5.3.11). Catalysed by agmatinase: speB (EbC_36610).
Step 3: New starting compound: S-Adenosyl-L-methionine <=> S-Adenosylmethioninamine. Reaction R00178 (speD), as in step 2 of reaction sequence 8.
Step 4: S-Adenosylmethioninamine + Putrescine <=> Spermidine. Reaction R01920 (speE), as in step 3 of reaction sequence 8.

Reaction sequence 51
Step 1: D-Ribulose 5-phosphate <=> D-Arabinose 5-phosphate. D-Arabinose 5-phosphate <=> D-Ribulose 5-phosphate (R01530, EC 5.3.1.13). Catalysed by arabinose-5-phosphate isomerase: EbC_40330.
Step 2: D-Arabinose 5-phosphate <=> 3-Deoxy-D-manno-octulosonate 8-phosphate. 3-Deoxy-D-manno-octulosonate 8-phosphate + Orthophosphate <=> Phosphoenolpyruvate + D-Arabinose 5-phosphate + H2O (R03254, EC 2.5.1.55). Catalysed by 2-dehydro-3-deoxyphosphooctonate aldolase (KDO 8-P synthase): kdsA (EbC_18310).
Step 3: 3-Deoxy-D-manno-octulosonate 8-phosphate <=> 3-Deoxy-D-manno-octulosonate. 3-Deoxy-D-manno-octulosonate 8-phosphate + H2O <=> 3-Deoxy-D-manno-octulosonate + Orthophosphate (R03350, EC 3.1.3.45). Catalysed by 3-deoxy-D-manno-octulosonate 8-phosphate phosphatase (KDO 8-P phosphatase): kdsC (EbC_40340).
Step 4: 3-Deoxy-D-manno-octulosonate <=> CMP-3-deoxy-D-manno-octulosonate. CTP + 3-Deoxy-D-manno-octulosonate <=> Diphosphate + CMP-3-deoxy-D-manno-octulosonate (R03351, EC 2.7.7.38). Catalysed by 3-deoxy-manno-octulosonate cytidylyltransferase (CMP-KDO synthetase): kdsB (EbC_15100).

Reaction sequence 52
Step 1: Sulfate <=> Adenylyl sulfate. ATP + Sulfate <=> Diphosphate + Adenylyl sulfate (R00529, EC 2.7.7.4). Catalysed by sulfate adenylyltransferase subunit 1: cysN (EbC_35320); sulfate adenylyltransferase subunit 2: cysD (EbC_35330).
Step 2: Adenylyl sulfate <=> 3'-Phosphoadenylyl sulfate. ATP + Adenylyl sulfate <=> ADP + 3'-Phosphoadenylyl sulfate (R00509, EC 2.7.1.25). Catalysed by adenylylsulfate kinase: cysC (EbC_35310).
Step 3: 3'-Phosphoadenylyl sulfate <=> Sulfite. Thioredoxin + 3'-Phosphoadenylyl sulfate <=> Thioredoxin disulfide + Sulfite + Adenosine 3',5'-bisphosphate (R02021, EC 1.8.4.8). Catalysed by phosphoadenosine phosphosulfate reductase: cysH (EbC_35370).
Step 4: Sulfite <=> Hydrogen sulfide. Hydrogen sulfide + 3 NADP+ + 3 H2O <=> Sulfite + 3 NADPH + 3 H+ (R00858, EC 1.8.1.2). Catalysed by sulfite reductase (NADPH) flavoprotein alpha-component: cysJ (EbC_35390), cysJ (EbC_40480); sulfite reductase (NADPH) hemoprotein beta-component: cysI (EbC_35380).

Reaction sequence 53
Step 1: Glycine + Lipoylprotein <=> [Protein]-S8-aminomethyldihydrolipoyllysine + CO2 (R03425, EC 1.4.4.2). Catalysed by glycine cleavage system P protein (glycine dehydrogenase): gcvP1 (EbC_36400).
Step 2: [Protein]-S8-aminomethyldihydrolipoyllysine + Tetrahydrofolate <=> Dihydrolipoylprotein + 5,10-Methylenetetrahydrofolate + Ammonia (R04125, EC 2.1.2.10). Catalysed by glycine cleavage system T protein (aminomethyltransferase): gcvT (EbC_36420).
Step 3: Dihydrolipoylprotein <=> Lipoylprotein. Dihydrolipoylprotein + NAD+ <=> Lipoylprotein + NADH + H+ (R03815, EC 1.8.1.4). Catalysed by dihydrolipoyl dehydrogenase: lpdA.
Step 4: From the substrate of step 2: Glycine + Tetrahydrofolate <=> Ammonia + 5,10-Methylenetetrahydrofolate. Glycine + Tetrahydrofolate + NAD+ <=> 5,10-Methylenetetrahydrofolate + Ammonia + CO2 + NADH + H+ (R01221, EC 1.4.1.27). Catalysed by glycine cleavage system P protein (glycine dehydrogenase): gcvP1; dihydrolipoyl dehydrogenase: lpdA; glycine cleavage system T protein (aminomethyltransferase): gcvT; glycine cleavage system H protein: gcvH (EbC_36410).

Reaction sequence 54
Step 1: D-Galactose <=> alpha-D-Galactose (R10619, EC 5.1.3.3). Catalysed by aldose 1-epimerase: galM (EbC_13230).
Step 2: alpha-D-Galactose <=> alpha-D-Galactose 1-phosphate. ATP + alpha-D-Galactose <=> ADP + alpha-D-Galactose 1-phosphate (R01092, EC 2.7.1.6). Catalysed by galactokinase: galK (EbC_13240).
Step 3: alpha-D-Galactose 1-phosphate + UDP-glucose <=> UDP-alpha-D-galactose + D-Glucose 1-phosphate. UDP-glucose + alpha-D-Galactose 1-phosphate <=> D-Glucose 1-phosphate + UDP-alpha-D-galactose (R00955, EC 2.7.7.12). Catalysed by UDPglucose--hexose-1-phosphate uridylyltransferase: galT (EbC_13250).
Step 4: UDP-alpha-D-galactose <=> UDP-glucose. UDP-glucose <=> UDP-alpha-D-galactose (R00291, EC 5.1.3.2). Catalysed by UDP-glucose 4-epimerase: galE (EbC_29290).

Reaction sequence 55
Step 1: 3-Methyl-2-oxobutanoic acid + Acetyl-CoA <=> alpha-Isopropylmalate. alpha-Isopropylmalate + CoA <=> Acetyl-CoA + 3-Methyl-2-oxobutanoic acid + H2O (R01213, EC 2.3.3.13). Catalysed by 2-isopropylmalate synthase: EbC_03680, leuA (EbC_07070).
Step 2: alpha-Isopropylmalate => (2R,3S)-3-Isopropylmalate. alpha-Isopropylmalate <=> 2-Isopropylmaleate + H2O (R03968, EC 4.2.1.33). Catalysed by 3-isopropylmalate/(R)-2-methylmalate dehydratase large subunit: gcvP (EbC_06260), leuC (EbC_07050); 3-isopropylmalate/(R)-2-methylmalate dehydratase small subunit: leuD (EbC_06270), leuD (EbC_07040). Then: (2R,3S)-3-Isopropylmalate <=> 2-Isopropylmaleate + H2O (R04001, EC 4.2.1.33). Catalysed by 3-isopropylmalate/(R)-2-methylmalate dehydratase large subunit: gcvP, leuC; 3-isopropylmalate/(R)-2-methylmalate dehydratase small subunit: leuD.
Step 3: (2R,3S)-3-Isopropylmalate <=> 4-Methyl-2-oxopentanoate. (2R,3S)-3-Isopropylmalate + NAD+ <=> (2S)-2-Isopropyl-3-oxosuccinate + NADH + H+ (R04426, EC 1.1.1.85). Catalysed by 3-isopropylmalate dehydrogenase: leuB (EbC_07060). Then: 4-Methyl-2-oxopentanoate + CO2 <=> (2S)-2-Isopropyl-3-oxosuccinate (R01652). Non-enzymatic.

Reaction sequence 56 (genes listed for only part of it)
Step 1: Acetyl-CoA <=> Malonyl-CoA. ATP + Acetyl-CoA + HCO3- <=> ADP + Orthophosphate + Malonyl-CoA (R00742, EC 6.4.1.2). Catalysed by acetyl-CoA carboxylase, biotin carboxylase subunit: accC (EbC_40790); acetyl-CoA carboxylase carboxyl transferase subunit alpha: accA (EbC_08260); acetyl-CoA carboxylase carboxyl transferase subunit beta: accD (EbC_31090); acetyl-CoA carboxylase biotin carboxyl carrier protein: EbC_37440, accB (EbC_40780).
Step 2: Malonyl-CoA <=> Malonyl-[acyl-carrier protein]. Malonyl-CoA + Acyl-carrier protein <=> CoA + Malonyl-[acyl-carrier protein] (R01626, EC 2.3.1.39). Catalysed by [acyl-carrier-protein] S-malonyltransferase: EbC_16540.
Step 3: From the substrate of step 1: Acetyl-CoA <=> Acetyl-[acyl-carrier protein]. Reaction R01624. No gene is listed for this step.
Step 4: Acetyl-[acyl-carrier protein] + Malonyl-[acyl-carrier protein] <=> Acetoacetyl-[acp]. Reaction R04355 (EbC_16000, fabB, EbC_16030, fabF, EbC_21820), as in step 1 of reaction sequence 1.
- Alternative to steps 3-4: Acetyl-CoA + Malonyl-[acyl-carrier protein] <=> Acetoacetyl-[acp]. Acetyl-CoA + Malonyl-[acyl-carrier protein] <=> Acetoacetyl-[acp] + CoA + CO2 (R10707, EC 2.3.1.180). Catalysed by 3-oxoacyl-[acyl-carrier-protein] synthase III: fabH (EbC_16530).

Reaction sequence 57
Step 1: D-Glucose 1-phosphate <=> dTDP-glucose. dTTP + D-Glucose 1-phosphate <=> Diphosphate + dTDP-glucose (R02328, EC 2.7.7.24). Catalysed by glucose-1-phosphate thymidylyltransferase: rfbA (EbC_29260).
Step 2: dTDP-glucose <=> dTDP-4-oxo-6-deoxy-D-glucose. dTDP-glucose <=> dTDP-4-oxo-6-deoxy-D-glucose + H2O (R06513, EC 4.2.1.46). Catalysed by dTDP-glucose 4,6-dehydratase: rfbB (EbC_29280).
Step 3: dTDP-4-oxo-6-deoxy-D-glucose <=> dTDP-4-dehydro-beta-L-rhamnose (R06514, EC 5.1.3.13). Catalysed by dTDP-4-dehydrorhamnose 3,5-epimerase: rfbC (EbC_29250).
Step 4: dTDP-4-dehydro-beta-L-rhamnose <=> dTDP-L-rhamnose. dTDP-L-rhamnose + NADP+ <=> dTDP-4-dehydro-beta-L-rhamnose + NADPH + H+ (R02777, EC 1.1.1.133). Catalysed by dTDP-4-dehydrorhamnose reductase: rfbD (EbC_29270).

Reaction sequence 58
Step 1: Octanoyl-[acp] <=> [Lipoyl-carrier protein E2]-N6-octanoyl-L-lysine. Octanoyl-[acp] + Lipoyl-carrier protein E2 <=> [Lipoyl-carrier protein E2]-N6-octanoyl-L-lysine + Acyl-carrier protein (R12427, EC 2.3.1.181). Catalysed by lipoyl(octanoyl) transferase: lipB (EbC_12430).
Step 2: [Lipoyl-carrier protein E2]-N6-octanoyl-L-lysine <=> Enzyme N6-(dihydrolipoyl)lysine. [Lipoyl-carrier protein E2]-N6-octanoyl-L-lysine + [Fe-S] cluster scaffold protein carrying a [4Fe-4S]2+ cluster + 2 S-Adenosyl-L-methionine + 2 Reduced [2Fe-2S] ferredoxin + 8 H+ <=> Enzyme N6-(dihydrolipoyl)lysine + [Fe-S] cluster scaffold protein + 2 Hydrogen sulfide + 4 Fe2+ + 2 L-Methionine + 2 5'-Deoxyadenosine + 2 Oxidized [2Fe-2S] ferredoxin (R12423, EC 2.8.1.8). Catalysed by lipoyl synthase: lipA (EbC_12420).
Step 3: From the substrate of step 1: Octanoyl-[acp] <=> [Glycine cleavage system H]-N6-octanoyl-L-lysine. Octanoyl-[acp] + Glycine cleavage system H <=> [Glycine cleavage system H]-N6-octanoyl-L-lysine + Acyl-carrier protein (R12428, EC 2.3.1.181). Catalysed by lipoyl(octanoyl) transferase: lipB.
Step 4: [Glycine cleavage system H]-N6-octanoyl-L-lysine <=> Dihydrolipoylprotein. [Glycine cleavage system H]-N6-octanoyl-L-lysine + [Fe-S] cluster scaffold protein carrying a [4Fe-4S]2+ cluster + 2 S-Adenosyl-L-methionine + 2 Reduced [2Fe-2S] ferredoxin + 8 H+ <=> Dihydrolipoylprotein + [Fe-S] cluster scaffold protein + 2 Hydrogen sulfide + 4 Fe2+ + 2 L-Methionine + 2 5'-Deoxyadenosine + 2 Oxidized [2Fe-2S] ferredoxin (R12424, EC 2.8.1.8). Catalysed by lipoyl synthase: lipA.

Reaction sequence 59
Step 1: GMP <=> Guanosine. GMP + H2O <=> Guanosine + Orthophosphate (R01227, EC 3.1.3.5). Catalysed by 5'-nucleotidase: nagD; 5'/3'-nucleotidase: surE; 5'-nucleotidase / UDP-sugar diphosphatase: ushA.
Step 2: Guanosine <=> Guanine. Guanosine + Orthophosphate <=> Guanine + alpha-D-Ribose 1-phosphate (R02147, EC 2.4.2.1). Catalysed by purine-nucleoside phosphorylase: deoD; purine-nucleoside/S-methyl-5'-thioadenosine phosphorylase / adenosine deaminase: EbC_05250, EbC_34590; purine/pyrimidine-nucleoside phosphorylase: EbC_09540.
Step 3: Guanine <=> Xanthine. Guanine + H2O <=> Xanthine + Ammonia (R01676, EC 3.5.4.3). Catalysed by guanine deaminase: guaD (EbC_22740).
Step 4: Xanthine <=> Urate. Reaction R02103 (EbC_22730, EbC_22720), as in step 7 of reaction sequence 33.

Reaction sequence 60
Step 1: 5-(2-Hydroxyethyl)-4-methylthiazole <=> 4-Methyl-5-(2-phosphooxyethyl)thiazole. ATP + 5-(2-Hydroxyethyl)-4-methylthiazole <=> ADP + 4-Methyl-5-(2-phosphooxyethyl)thiazole (R04448, EC 2.7.1.50). Catalysed by hydroxyethylthiazole kinase: thiM (EbC_29690).
Step 2: New starting compound: 4-Amino-5-hydroxymethyl-2-methylpyrimidine <=> 4-Amino-2-methyl-5-(phosphooxymethyl)pyrimidine. ATP + 4-Amino-5-hydroxymethyl-2-methylpyrimidine <=> ADP + 4-Amino-2-methyl-5-(phosphooxymethyl)pyrimidine (R03471, EC 2.7.1.49). Catalysed by hydroxymethylpyrimidine/phosphomethylpyrimidine kinase: EbC_29680.
Step 3: 4-Amino-2-methyl-5-(phosphooxymethyl)pyrimidine <=> 4-Amino-5-hydroxymethyl-2-methylpyrimidine diphosphate. ATP + 4-Amino-2-methyl-5-(phosphooxymethyl)pyrimidine <=> ADP + 4-Amino-5-hydroxymethyl-2-methylpyrimidine diphosphate (R04509, EC 2.7.4.7). Catalysed by hydroxymethylpyrimidine/phosphomethylpyrimidine kinase: EbC_29680.
Step 4: 4-Amino-5-hydroxymethyl-2-methylpyrimidine diphosphate + 4-Methyl-5-(2-phosphooxyethyl)thiazole <=> Thiamin monophosphate. 4-Amino-5-hydroxymethyl-2-methylpyrimidine diphosphate + 4-Methyl-5-(2-phosphooxyethyl)thiazole <=> Diphosphate + Thiamin monophosphate (R03223, EC 2.5.1.3). Catalysed by thiamine-phosphate pyrophosphorylase: thiE (EbC_02660).

Reaction sequence 61
Step 1: D-Glucose 1-phosphate <=> dTDP-glucose. Reaction R02328 (rfbA), as in step 1 of reaction sequence 57.
Step 2: dTDP-glucose <=> dTDP-4-oxo-6-deoxy-D-glucose. Reaction R06513 (rfbB), as in step 2 of reaction sequence 57.
Step 3: dTDP-4-oxo-6-deoxy-D-glucose <=> dTDP-4-amino-4,6-dideoxy-D-galactose. dTDP-4-amino-4,6-dideoxy-D-galactose + 2-Oxoglutarate <=> dTDP-4-oxo-6-deoxy-D-glucose + L-Glutamate (R04438, EC 2.6.1.59). Catalysed by dTDP-4-amino-4,6-dideoxygalactose transaminase: rffA (EbC_02010).
Step 4: dTDP-4-amino-4,6-dideoxy-D-galactose <=> dTDP-4-acetamido-4,6-dideoxy-alpha-D-galactose. Acetyl-CoA + dTDP-4-amino-4,6-dideoxy-D-galactose <=> CoA + dTDP-4-acetamido-4,6-dideoxy-alpha-D-galactose (R10142, EC 2.3.1.210). Catalysed by dTDP-4-amino-4,6-dideoxy-D-galactose acyltransferase: wecD (EbC_02000).

Reaction sequence 62
Step 1: 3-Phospho-D-glycerate <=> 3-Phosphonooxypyruvate. 3-Phospho-D-glycerate + NAD+ <=> 3-Phosphonooxypyruvate + NADH + H+ (R01513, EC 1.1.1.95). Catalysed by D-3-phosphoglycerate dehydrogenase / 2-oxoglutarate reductase: EbC_07650, EbC_25480, serA (EbC_36490).
Step 2: 3-Phosphonooxypyruvate <=> O-Phospho-L-serine. O-Phospho-L-serine + 2-Oxoglutarate <=> 3-Phosphonooxypyruvate + L-Glutamate (R04173, EC 2.6.1.52). Catalysed by phosphoserine aminotransferase: serC.
Step 3: O-Phospho-L-serine <=> L-Serine. O-Phospho-L-serine + H2O <=> L-Serine + Orthophosphate (R00582, EC 3.1.3.3). Catalysed by phosphoserine phosphatase: serB (EbC_06140).

Reaction sequence 63
Step 1: Chorismate <=> Prephenate (R01715, EC 5.4.99.5). Catalysed by chorismate mutase / prephenate dehydratase: pheA (EbC_34630); chorismate mutase / prephenate dehydrogenase: tyrA (EbC_34660).
Step 2: Prephenate <=> Phenylpyruvate. Prephenate <=> Phenylpyruvate + H2O + CO2 (R01373, EC 4.2.1.51, 4.2.1.91). Catalysed by cyclohexadienyl dehydratase: EbC_38320; chorismate mutase / prephenate dehydratase: pheA.
Step 3: Phenylpyruvate <=> L-Phenylalanine. L-Phenylalanine + 2-Oxoglutarate <=> Phenylpyruvate + L-Glutamate (R00694, EC 2.6.1.1, 2.6.1.57, 2.6.1.9). Catalysed by aspartate aminotransferase: aatA (EbC_37460), EbC_39030; aspartate aminotransferase: EbC_15200; histidinol-phosphate aminotransferase: hisC; aromatic-amino-acid transaminase: tyrB.

Reaction sequence 64
Step 1: Chorismate <=> Prephenate. Reaction R01715 (pheA, tyrA), as in step 1 of reaction sequence 63.
Step 2: Prephenate <=> 3-(4-Hydroxyphenyl)pyruvate. Prephenate + NAD+ <=> 3-(4-Hydroxyphenyl)pyruvate + CO2 + NADH + H+ (R01728, EC 1.3.1.12). Catalysed by chorismate mutase / prephenate dehydrogenase: tyrA.
Step 3: 3-(4-Hydroxyphenyl)pyruvate <=> L-Tyrosine. L-Tyrosine + 2-Oxoglutarate <=> 3-(4-Hydroxyphenyl)pyruvate + L-Glutamate (R00734, EC 2.6.1.1, 2.6.1.57, 2.6.1.9). Catalysed by aspartate aminotransferase: aatA, EbC_39030; aspartate aminotransferase: EbC_15200; histidinol-phosphate aminotransferase: hisC; aromatic-amino-acid transaminase: tyrB.

Reaction sequence 65
Step 1: L-Glutamate <=> L-Glutamyl 5-phosphate. ATP + L-Glutamate <=> ADP + L-Glutamyl 5-phosphate (R00239, EC 2.7.2.11). Catalysed by glutamate 5-kinase: proB (EbC_08860).
Step 2: L-Glutamyl 5-phosphate <=> L-Glutamate 5-semialdehyde. L-Glutamate 5-semialdehyde + Orthophosphate + NADP+ <=> L-Glutamyl 5-phosphate + NADPH + H+ (R03313, EC 1.2.1.41). Catalysed by glutamate-5-semialdehyde dehydrogenase: proA (EbC_08870).
Step 3: L-Glutamate 5-semialdehyde <=> (S)-1-Pyrroline-5-carboxylate. L-Glutamate 5-semialdehyde <=> (S)-1-Pyrroline-5-carboxylate + H2O (R03314). Non-enzymatic.
Step 4: (S)-1-Pyrroline-5-carboxylate <=> L-Proline. L-Proline + NADP+ <=> (S)-1-Pyrroline-5-carboxylate + NADPH + H+ (R01251, EC 1.5.1.2). Catalysed by pyrroline-5-carboxylate reductase: EbC_09480.

Reaction sequence 66
Step 1: alpha-D-Glucose <=> alpha-D-Glucose 6-phosphate. Reaction R01786 (glk, EbC_43300), as in step 1 of reaction sequence 12.
Step 2: alpha-D-Glucose 6-phosphate <=> D-Glucose 1-phosphate. D-Glucose 1-phosphate <=> alpha-D-Glucose 6-phosphate (R00959, EC 5.4.2.2). Catalysed by phosphoglucomutase: pgm (EbC_12800).
Step 3: D-Glucose 1-phosphate <=> UDP-glucose. UTP + D-Glucose 1-phosphate <=> Diphosphate + UDP-glucose (R00289, EC 2.7.7.9). Catalysed by UTP--glucose-1-phosphate uridylyltransferase: galU (EbC_24060), galF (EbC_29300).

Reaction sequence 67
Step 1: Choline <=> Betaine aldehyde. Choline + Acceptor <=> Betaine aldehyde + Reduced acceptor (R01025, EC 1.1.99.1). Catalysed by choline dehydrogenase: betA (EbC_19420).
Step 2: Betaine aldehyde <=> Betaine. Betaine aldehyde + NAD+ + H2O <=> Betaine + NADH + 2 H+ (R02565, EC 1.2.1.8). Catalysed by betaine-aldehyde dehydrogenase: betB (EbC_19410), EbC_23310. Alternatively: Betaine aldehyde + NADP+ + H2O <=> Betaine + NADPH + 2 H+ (R02566, EC 1.2.1.8). Catalysed by betaine-aldehyde dehydrogenase: betB, EbC_23310.

Reaction sequence 68
Step 1: Nitrate <=> Nitrite. Nitrite + Acceptor + H2O <=> Nitrate + Reduced acceptor (R00798, EC 1.7.99.-). Catalysed by nitrate reductase / nitrite oxidoreductase, alpha subunit: narG (EbC_35050); nitrate reductase / nitrite oxidoreductase, beta subunit: narY (EbC_35040); nitrate reductase gamma subunit: narI (EbC_35020). Alternatively: Nitrate + Hydroquinone <=> Nitrite + Quinone + H2O (R09497, EC 1.7.5.1). Catalysed by nitrate reductase / nitrite oxidoreductase, alpha subunit: narG; nitrate reductase / nitrite oxidoreductase, beta subunit: narY; nitrate reductase gamma subunit: narI.
Step 2: Nitrite <=> Ammonia. Ammonia + 3 NAD+ + 2 H2O <=> Nitrite + 3 NADH + 3 H+ (R00787, EC 1.7.1.15). Catalysed by nitrite reductase (NADH) large subunit: nirB (EbC_41810); nitrite reductase (NADH) small subunit: nirA (EbC_41820).

Reaction sequence 69
Step 1: Phosphatidate <=> CDP-diacylglycerol. CTP + Phosphatidate <=> Diphosphate + CDP-diacylglycerol (R01799, EC 2.7.7.41). Catalysed by phosphatidate cytidylyltransferase: cdsA (EbC_08160).
Step 2: CDP-diacylglycerol <=> Phosphatidylserine. CDP-diacylglycerol + L-Serine <=> CMP + Phosphatidylserine (R01800, EC 2.7.8.8). Catalysed by CDP-diacylglycerol---serine O-phosphatidyltransferase: pssA (EbC_34550).
Step 3: Phosphatidylserine <=> Phosphatidylethanolamine. Phosphatidylserine <=> Phosphatidylethanolamine + CO2 (R02055, EC 4.1.1.65). Catalysed by phosphatidylserine decarboxylase: psd (EbC_04430).

Reaction sequence 70
Step 1: Carbamoyl phosphate + L-Ornithine <=> L-Citrulline. Carbamoyl phosphate + L-Ornithine <=> Orthophosphate + L-Citrulline (R01398, EC 2.1.3.3). Catalysed by ornithine carbamoyltransferase: argI (EbC_39730).
Step 2: L-Citrulline + L-Aspartate <=> N-(L-Arginino)succinate. ATP + L-Citrulline + L-Aspartate <=> AMP + Diphosphate + N-(L-Arginino)succinate (R01954, EC 6.3.4.5). Catalysed by argininosuccinate synthase: argG (EbC_01710).
Step 3: N-(L-Arginino)succinate <=> L-Arginine + Fumarate. N-(L-Arginino)succinate <=> Fumarate + L-Arginine (R01086, EC 4.3.2.1). Catalysed by argininosuccinate lyase: argH (EbC_01720), argH (EbC_13990).

Reaction sequence 71
Step 1: L-Serine <=> O-Acetyl-L-serine. L-Serine + Acetyl-CoA <=> O-Acetyl-L-serine + CoA (R00586, EC 2.3.1.30). Catalysed by serine O-acetyltransferase: cysE (EbC_00880).
Step 2: O-Acetyl-L-serine + Hydrogen sulfide <=> L-Cysteine. O-Acetyl-L-serine + Hydrogen sulfide <=> L-Cysteine + Acetate (R00897, EC 2.5.1.47). Catalysed by cysteine synthase: EbC_10180, EbC_20670, cysK (EbC_32730).

Reaction sequence 72
Step 1: Dimethylallyl diphosphate + Isopentenyl diphosphate <=> Geranyl diphosphate. Dimethylallyl diphosphate + Isopentenyl diphosphate <=> Diphosphate + Geranyl diphosphate (R01658, EC 2.5.1.1). Catalysed by farnesyl diphosphate synthase: ispA (EbC_09920).

This pathway is Metabolic pathways - Erwinia billingiae.
KEGG pathway ebi01100
